One subsystem of AGORA2 Salmonella enterica subsp enterica serovar Enteritidis str CDC 2010K 1808, a genome-scale metabolic model of Salmonella enterica subsp enterica serovar Enteritidis str CDC 2010K 1808, version 2.01: 189 reactions and 26 genes (part 2 of 2).

- CDP-1,2-dianteisoheptadecanoylglycerol (14-methyl-hexadecanoyl, anteiso-C17) + Glycerol 3-phosphate => CMP + H+ + Phosphatidylglycerophosphate (14-methyl-hexadecanoyl, anteiso-C17) in the cytosol. anteisoheptadecanoyl-CDPdiacylglycerolsn-glycerol-3-phosphate 3-phosphatidyltransferase (EC 2.7.8.5), encoded by SEEE1808_RS45250.
- H2O + Phosphatidylglycerophosphate (14-methyl-hexadecanoyl, anteiso-C17) => Phosphatidylglycerol (14-methyl-hexadecanoyl, anteiso-C17) + phosphate in the cytosol. anteisoheptadecanoyl-Phosphatidylglycerophosphate phosphohydrolase (EC 3.1.3.27), encoded by SEEE1808_RS41130 or SEEE1808_RS35075.
- CDP-1,2-dianteisoheptadecanoylglycerol (14-methyl-hexadecanoyl, anteiso-C17) + L-serine => CMP + H+ + Phosphatidylserine (14-methyl-hexadecanoyl, anteiso-C17) in the cytosol. anteisoheptadecanoyl-CDPdiacylglycerol-serine O-phosphatidyltransferase (EC 2.7.8.8), encoded by SEEE1808_RS37915.
- H+ + Phosphatidylserine (14-methyl-hexadecanoyl, anteiso-C17) => CO2 + Phosphatidylethanolamine (14-methyl-hexadecanoyl, anteiso-C17) in the cytosol. anteisoheptadecanoyl-phosphatidylserine decarboxylase (EC 4.1.1.65), encoded by SEEE1808_RS34170.
- Glycerol 3-phosphate + H+ + fa1coa,Iso-C14:0 CoA Isotetradecanoyl-CoA => 1-isotetradecanoyl-sn-glycerol 3-phosphate (12-methyl-tridecanoyl, iso-C14) + CoA in the cytosol. isotetradecanoyl-glycerol-3-phosphate O-acyltransferase (EC 2.3.1.15), encoded by SEEE1808_RS34705 or (SEEE1808_RS40270 and SEEE1808_RS26355).
- 1-isotetradecanoyl-sn-glycerol 3-phosphate (12-methyl-tridecanoyl, iso-C14) + fa1coa,Iso-C14:0 CoA Isotetradecanoyl-CoA => CoA + H+ + 1,2-diisotetradecanoyl-sn-glycerol 3-phosphate (12-methyl-tridecanoyl, iso-C14) in the cytosol. isotetradecanoyl-1-acylglycerol-3-phosphate O-acyltransferase (EC 2.3.1.51), encoded by SEEE1808_RS32820.
- CTP + H+ + 1,2-diisotetradecanoyl-sn-glycerol 3-phosphate (12-methyl-tridecanoyl, iso-C14) => CDP-1,2-diisotetradecanoylglycerol (12-methyl-tridecanoyl, iso-C14) + Diphosphate in the cytosol. isotetradecanoyl-phosphatidate cytidylyltransferase (EC 2.7.7.41), encoded by SEEE1808_RS28930.
- CDP-1,2-diisotetradecanoylglycerol (12-methyl-tridecanoyl, iso-C14) + Glycerol 3-phosphate => CMP + H+ + Phosphatidylglycerophosphate (12-methyltridecanoyl, iso-C14) in the cytosol. isotetradecanoyl-CDPdiacylglycerolsn-glycerol-3-phosphate 3-phosphatidyltransferase (EC 2.7.8.5), encoded by SEEE1808_RS45250.
- H2O + Phosphatidylglycerophosphate (12-methyltridecanoyl, iso-C14) => Phosphatidylglycerol (12-methyltridecanoyl, iso-C14) + phosphate in the cytosol. isotetradecanoyl-Phosphatidylglycerophosphate phosphohydrolase (EC 3.1.3.27), encoded by SEEE1808_RS41130 or SEEE1808_RS35075.
- CDP-1,2-diisotetradecanoylglycerol (12-methyl-tridecanoyl, iso-C14) + L-serine => CMP + H+ + Phosphatidylserine (12-methyl-tridecanoyl, iso-C14) in the cytosol. isotetradecanoyl-CDPdiacylglycerol-serine O-phosphatidyltransferase (EC 2.7.8.8), encoded by SEEE1808_RS37915.
- H+ + Phosphatidylserine (12-methyl-tridecanoyl, iso-C14) => CO2 + Phosphatidylethanolamine (12-methyl-tridecanoyl, iso-C14) in the cytosol. isotetradecanoyl-phosphatidylserine decarboxylase (EC 4.1.1.65), encoded by SEEE1808_RS34170.
- Glycerol 3-phosphate + H+ + fa3coa,Iso-C15:0 CoA Isopentadecanoyl-CoA => 1-isopentadecanoyl-sn-glycerol 3-phosphate (13-methyl-tetradecanoyl, iso-C15) + CoA in the cytosol. isopentadecanoyl-glycerol-3-phosphate O-acyltransferase (EC 2.3.1.15), encoded by SEEE1808_RS34705 or (SEEE1808_RS26355 and SEEE1808_RS40270).
- 1-isopentadecanoyl-sn-glycerol 3-phosphate (13-methyl-tetradecanoyl, iso-C15) + fa3coa,Iso-C15:0 CoA Isopentadecanoyl-CoA => CoA + H+ + 1,2-diisopentadecanoyl-sn-glycerol 3-phosphate (13-methyl-tetradecanoyl, iso-C15) in the cytosol. isopentadecanoyl-1-acylglycerol-3-phosphate O-acyltransferase (EC 2.3.1.51), encoded by SEEE1808_RS32820.
- CTP + H+ + 1,2-diisopentadecanoyl-sn-glycerol 3-phosphate (13-methyl-tetradecanoyl, iso-C15) => CDP-1,2-diisopentadecanoylglycerol (13-methyl-tetradecanoyl, iso-C15) + Diphosphate in the cytosol. isopentadecanoyl-phosphatidate cytidylyltransferase (EC 2.7.7.41), encoded by SEEE1808_RS28930.
- CDP-1,2-diisopentadecanoylglycerol (13-methyl-tetradecanoyl, iso-C15) + Glycerol 3-phosphate => CMP + H+ + Phosphatidylglycerophosphate (13-methyltetradecanoyl, iso-C15) in the cytosol. isopentadecanoyl-CDPdiacylglycerolsn-glycerol-3-phosphate 3-phosphatidyltransferase (EC 2.7.8.5), encoded by SEEE1808_RS45250.
- H2O + Phosphatidylglycerophosphate (13-methyltetradecanoyl, iso-C15) => Phosphatidylglycerol (13-methyltetradecanoyl, iso-C15) + phosphate in the cytosol. isopentadecanoyl-Phosphatidylglycerophosphate phosphohydrolase (EC 3.1.3.27), encoded by SEEE1808_RS41130 or SEEE1808_RS35075.
- CDP-1,2-diisopentadecanoylglycerol (13-methyl-tetradecanoyl, iso-C15) + L-serine => CMP + H+ + Phosphatidylserine (13-methyl-tetradecanoyl, iso-C15) in the cytosol. isopentadecanoyl-CDPdiacylglycerol-serine O-phosphatidyltransferase (EC 2.7.8.8), encoded by SEEE1808_RS37915.
- H+ + Phosphatidylserine (13-methyl-tetradecanoyl, iso-C15) => CO2 + Phosphatidylethanolamine (13-methyl-tetradecanoyl, iso-C15) in the cytosol. isopentadecanoyl-phosphatidylserine decarboxylase (EC 4.1.1.65), encoded by SEEE1808_RS34170.
- Glycerol 3-phosphate + H+ + fa6coa,Iso-C16:0 CoA Isohexadecanoyl-CoA => 1-isohexadecanoyl-sn-glycerol 3-phosphate (14-methyl-pentadecanoyl, iso-C16) + CoA in the cytosol. isohexadecanoyl-glycerol-3-phosphate O-acyltransferase (EC 2.3.1.15), encoded by SEEE1808_RS34705 or (SEEE1808_RS26355 and SEEE1808_RS40270).
- 1-isohexadecanoyl-sn-glycerol 3-phosphate (14-methyl-pentadecanoyl, iso-C16) + fa6coa,Iso-C16:0 CoA Isohexadecanoyl-CoA => CoA + H+ + 1,2-diisohexadecanoyl-sn-glycerol 3-phosphate (14-methyl-pentadecanoyl, iso-C16) in the cytosol. isohexadecanoyl-1-acylglycerol-3-phosphate O-acyltransferase (EC 2.3.1.51), encoded by SEEE1808_RS32820.
- CTP + H+ + 1,2-diisohexadecanoyl-sn-glycerol 3-phosphate (14-methyl-pentadecanoyl, iso-C16) => CDP-1,2-diisohexadecanoylglycerol (14-methyl-pentadecanoyl, iso-C16) + Diphosphate in the cytosol. isohexadecanoyl-phosphatidate cytidylyltransferase (EC 2.7.7.41), encoded by SEEE1808_RS28930.
- CDP-1,2-diisohexadecanoylglycerol (14-methyl-pentadecanoyl, iso-C16) + Glycerol 3-phosphate => CMP + H+ + Phosphatidylglycerophosphate (14-methylpentadecanoyl, iso-C16) in the cytosol. isohexadecanoyl-CDPdiacylglycerolsn-glycerol-3-phosphate 3-phosphatidyltransferase (EC 2.7.8.5), encoded by SEEE1808_RS45250.
- H2O + Phosphatidylglycerophosphate (14-methylpentadecanoyl, iso-C16) => Phosphatidylglycerol (14-methylpentadecanoyl, iso-C16) + phosphate in the cytosol. isohexadecanoyl-Phosphatidylglycerophosphate phosphohydrolase (EC 3.1.3.27), encoded by SEEE1808_RS41130 or SEEE1808_RS35075.
- CDP-1,2-diisohexadecanoylglycerol (14-methyl-pentadecanoyl, iso-C16) + L-serine => CMP + H+ + Phosphatidylserine (14-methyl-pentadecanoyl, iso-C16) in the cytosol. isohexadecanoyl-CDPdiacylglycerol-serine O-phosphatidyltransferase (EC 2.7.8.8), encoded by SEEE1808_RS37915.
- H+ + Phosphatidylserine (14-methyl-pentadecanoyl, iso-C16) => CO2 + Phosphatidylethanolamine (14-methyl-pentadecanoyl, iso-C16) in the cytosol. isohexadecanoyl-phosphatidylserine decarboxylase (EC 4.1.1.65), encoded by SEEE1808_RS34170.
- Glycerol 3-phosphate + fa11coa, Iso-C17:0 CoA Isoheptadecanoyl-CoA => 1-isoheptadecanoyl-sn-glycerol 3-phosphate (15-methyl-hexadecanoyl, iso-C17) + CoA in the cytosol. isoheptadecanoyl-glycerol-3-phosphate O-acyltransferase (EC 2.3.1.15), encoded by SEEE1808_RS34705 or (SEEE1808_RS26355 and SEEE1808_RS40270).
- 1-isoheptadecanoyl-sn-glycerol 3-phosphate (15-methyl-hexadecanoyl, iso-C17) + fa11coa, Iso-C17:0 CoA Isoheptadecanoyl-CoA => CoA + 1,2-diisoheptadecanoyl-sn-glycerol 3-phosphate (15-methyl-hexadecanoyl, iso-C17) in the cytosol. isoheptadecanoyl-1-acylglycerol-3-phosphate O-acyltransferase (EC 2.3.1.51), encoded by SEEE1808_RS32820.
- CTP + H+ + 1,2-diisoheptadecanoyl-sn-glycerol 3-phosphate (15-methyl-hexadecanoyl, iso-C17) => CDP-1,2-diisoheptadecanoylglycerol (15-methyl-hexadecanoyl, iso-C17) + Diphosphate in the cytosol. isoheptadecanoyl-phosphatidate cytidylyltransferase (EC 2.7.7.41), encoded by SEEE1808_RS28930.
- CDP-1,2-diisoheptadecanoylglycerol (15-methyl-hexadecanoyl, iso-C17) + Glycerol 3-phosphate => CMP + H+ + Phosphatidylglycerophosphate (15-methyl-hexadecanoyl, iso-C17) in the cytosol. isoheptadecanoyl-CDPdiacylglycerolsn-glycerol-3-phosphate 3-phosphatidyltransferase (EC 2.7.8.5), encoded by SEEE1808_RS45250.
- H2O + Phosphatidylglycerophosphate (15-methyl-hexadecanoyl, iso-C17) => Phosphatidylglycerol (15-methyl-hexadecanoyl, iso-C17) + phosphate in the cytosol. isoheptadecanoyl-Phosphatidylglycerophosphate phosphohydrolase (EC 3.1.3.27), encoded by SEEE1808_RS41130 or SEEE1808_RS35075.
- CDP-1,2-diisoheptadecanoylglycerol (15-methyl-hexadecanoyl, iso-C17) + L-serine => CMP + H+ + Phosphatidylserine (15-methyl-hexadecanoyl, iso-C17) in the cytosol. isoheptadecanoyl-CDPdiacylglycerol-serine O-phosphatidyltransferase (EC 2.7.8.8), encoded by SEEE1808_RS37915.
- H+ + Phosphatidylserine (15-methyl-hexadecanoyl, iso-C17) => CO2 + Phosphatidylethanolamine (15-methyl-hexadecanoyl, iso-C17) in the cytosol. isoheptadecanoyl-phosphatidylserine decarboxylase (EC 4.1.1.65), encoded by SEEE1808_RS34170.
- Glycerol 3-phosphate + NAD+ <=> Dihydroxyacetone phosphate + H+ + NADH in the cytosol. Glycerol-3-Phosphate Dehydrogenase (NAD) (EC 1.1.1.94), encoded by SEEE1808_RS28750.
- Glycerol 3-phosphate + NADP+ => Dihydroxyacetone phosphate + H+ + NADPH in the cytosol. glycerol-3-phosphate dehydrogenase (NADP) (EC 1.1.1.94), encoded by SEEE1808_RS28750.
- Glycerol 3-phosphate + Ubiquinone-8 => Dihydroxyacetone phosphate + Ubiquinol-8 in the cytosol. glycerol-3-phosphate dehydrogenase (ubiquinone-8) (EC 1.1.99.5), encoded by SEEE1808_RS38390 or (SEEE1808_RS30885 and SEEE1808_RS30890).
- Glycerol 3-phosphate + Menaquinone 8 => Dihydroxyacetone phosphate + Menaquinol 8 in the cytosol. glycerol-3-phosphate dehydrogenase (menaquinone-8) (EC 1.1.99.5), encoded by SEEE1808_RS38390 or (SEEE1808_RS30885 and SEEE1808_RS30890).
- 2-Demethylmenaquinone 8 + Glycerol 3-phosphate => 2-Demethylmenaquinol 8 + Dihydroxyacetone phosphate in the cytosol. glycerol-3-phosphate dehydrogenase (demethylmenaquinone-8) (EC 1.1.99.5), encoded by SEEE1808_RS38390 or (SEEE1808_RS30890 and SEEE1808_RS30885).
- FAD + Glycerol 3-phosphate => Dihydroxyacetone phosphate + FADH2 in the cytosol. glycerol 3 phosphate dehydrogenase FAD irreversible, encoded by SEEE1808_RS30885 or SEEE1808_RS38390 or SEEE1808_RS30890.
- CDP-1,2-ditetradecanoylglycerol + L-serine => CMP + H+ + phosphatidylserine (ditetradecanoyl, n-C14:0) in the cytosol. Phosphatidylserine syntase (n-C14:0) (EC 2.7.8.8), encoded by SEEE1808_RS37915.
- H+ + phosphatidylserine (ditetradecanoyl, n-C14:0) => CO2 + phosphatidylethanolamine (ditetradecanoyl, n-C14:0) in the cytosol. Phosphatidylserine decarboxylase (n-C14:0) (EC 4.1.1.65), encoded by SEEE1808_RS34170.
- ATP + CoA + Pimelate => AMP + Pimeloyl-CoA + Diphosphate in the cytosol. 6-carboxyhexanoate-CoA ligase (EC 6.2.1.14), no gene assigned.
- 1,2-Diacyl-sn-glycerol (didodecanoyl, n-C12:0) + ATP => ADP + H+ + 1,2-didodecanoyl-sn-glycerol 3-phosphate in the cytosol. diacylglycerol kinase (n-C12:0) (EC 2.7.1.107), encoded by SEEE1808_RS34700.
- 1,2-Diacyl-sn-glycerol (ditetradecanoyl, n-C14:0) + ATP => ADP + H+ + 1,2-ditetradecanoyl-sn-glycerol 3-phosphate in the cytosol. diacylglycerol kinase (n-C14:0) (EC 2.7.1.107), encoded by SEEE1808_RS34700.
- 1,2-Diacyl-sn-glycerol (ditetradec-7-enoyl, n-C14:1) + ATP => ADP + H+ + 1,2-ditetradec-7-enoyl-sn-glycerol 3-phosphate in the cytosol. diacylglycerol kinase (n-C14:1) (EC 2.7.1.107), encoded by SEEE1808_RS34700.
- 1,2-Diacyl-sn-glycerol (dihexadecanoyl, n-C16:0) + ATP => ADP + H+ + 1,2-dihexadecanoyl-sn-glycerol 3-phosphate in the cytosol. diacylglycerol kinase (n-C16:0) (EC 2.7.1.107), encoded by SEEE1808_RS34700.
- 1,2-Diacyl-sn-glycerol (dihexadec-9-enoyl, n-C16:1) + ATP => ADP + H+ + 1,2-dihexadec-9-enoyl-sn-glycerol 3-phosphate in the cytosol. diacylglycerol kinase (n-C16:1) (EC 2.7.1.107), encoded by SEEE1808_RS34700.
- 1,2-Diacyl-sn-glycerol (dioctadecanoyl, n-C18:0) + ATP => ADP + H+ + 1,2-dioctadecanoyl-sn-glycerol 3-phosphate in the cytosol. diacylglycerol kinase (n-C18:0) (EC 2.7.1.107), encoded by SEEE1808_RS34700.
- 1,2-Diacyl-sn-glycerol (dioctadec-11-enoyl, n-C18:1) + ATP => ADP + H+ + 1,2-dioctadec-11-enoyl-sn-glycerol 3-phosphate in the cytosol. diacylglycerol kinase (n-C18:1) (EC 2.7.1.107), encoded by SEEE1808_RS34700.
- sn-Glycero-3-phosphocholine + H2O => Choline + Glycerol 3-phosphate + H+ in the cytosol. Glycerophosphodiester Phosphodiesterase (Glycerophosphocholine) (EC 3.1.4.2, 3.1.4.46), encoded by SEEE1808_RS38520 or SEEE1808_RS30900.
- 1,2-Dianteisoheptadecanoyl-sn-glycerol + ATP => ADP + H+ + 1,2-dianteisoheptadecanoyl-sn-glycerol 3-phosphate (14-methyl-hexadecanoyl, anteiso-C17) in the cytosol. anteisoheptadecanoyl-Diacylglycerol kinase (EC 2.7.1.107), encoded by SEEE1808_RS34700.
- 1,2-Dianteisopentadecanoyl-sn-glycerol + ATP => ADP + H+ + 1,2-dianteisopentadecanoyl-sn-glycerol 3-phosphate (12-methyl-tetradecanoyl, anteiso-C15) in the cytosol. anteisopentadecanoyl-Diacylglycerol kinase (EC 2.7.1.107), encoded by SEEE1808_RS34700.
- 1,2-Diisoheptadecanoyl-sn-glycerol + ATP => ADP + H+ + 1,2-diisoheptadecanoyl-sn-glycerol 3-phosphate (15-methyl-hexadecanoyl, iso-C17) in the cytosol. isoheptadecanoyl-Diacylglycerol kinase (EC 2.7.1.107), encoded by SEEE1808_RS34700.
- 1,2-Diisohexadecanoyl-sn-glycerol + ATP => ADP + H+ + 1,2-diisohexadecanoyl-sn-glycerol 3-phosphate (14-methyl-pentadecanoyl, iso-C16) in the cytosol. isohexadecanoyl-Diacylglycerol kinase (EC 2.7.1.107), encoded by SEEE1808_RS34700.
- 1,2-Diisopentadecanoyl-sn-glycerol + ATP => ADP + H+ + 1,2-diisopentadecanoyl-sn-glycerol 3-phosphate (13-methyl-tetradecanoyl, iso-C15) in the cytosol. isopentadecanoyl-Diacylglycerol kinase (EC 2.7.1.107), encoded by SEEE1808_RS34700.
- 1,2-Diisotetradecanoyl-sn-glycerol + ATP => ADP + H+ + 1,2-diisotetradecanoyl-sn-glycerol 3-phosphate (12-methyl-tridecanoyl, iso-C14) in the cytosol. isotetradecanoyl-Diacylglycerol kinase (EC 2.7.1.107), encoded by SEEE1808_RS34700.
- 1-Acyl-sn-glycero-3-phosphoethanolamine (n-C12:0) + H2O => laurate + sn-Glycero-3-phosphoethanolamine + H+ in the cytosol. Lysophospholipase L1 (2-acylglycerophosphoethanolamine, n-C12:0) (EC 3.1.1.5), encoded by SEEE1808_RS39055.
- sn-Glycero-3-phosphoethanolamine + H2O => Ethanolamine + Glycerol 3-phosphate + H+ in the cytosol. Glycerophosphodiester phosphodiesterase (Glycerophosphoethanolamine) (EC 3.1.4.46), encoded by SEEE1808_RS38520 or SEEE1808_RS30900.
- 1-Acyl-sn-glycero-3-phosphoethanolamine (n-C14:0) + H2O => sn-Glycero-3-phosphoethanolamine + H+ + tetradecanoate (n-C14:0) in the cytosol. Lysophospholipase L1 (2-acylglycerophosphoethanolamine, n-C14:0) (EC 3.1.1.5), encoded by SEEE1808_RS39055.
- 1-Acyl-sn-glycero-3-phosphoethanolamine (n-C14:1) + H2O => sn-Glycero-3-phosphoethanolamine + H+ + tetradecenoate (n-C14:1) in the cytosol. Lysophospholipase L1 (2-acylglycerophosphoethanolamine, n-C14:1) (EC 3.1.1.5), encoded by SEEE1808_RS39055.
- 1-Acyl-sn-glycero-3-phosphoethanolamine (n-C16:0) + H2O => sn-Glycero-3-phosphoethanolamine + H+ + Hexadecanoate (n-C16:0) in the cytosol. Lysophospholipase L1 (2-acylglycerophosphoethanolamine, n-C16:0) (EC 3.1.1.5), encoded by SEEE1808_RS39055.
- 1-Acyl-sn-glycero-3-phosphoethanolamine (n-C16:1) + H2O => sn-Glycero-3-phosphoethanolamine + H+ + Hexadecenoate (n-C16:1) in the cytosol. Lysophospholipase L1 (2-acylglycerophosphoethanolamine, n-C16:1) (EC 3.1.1.5), encoded by SEEE1808_RS39055.
- 1-Acyl-sn-glycero-3-phosphoethanolamine (n-C18:0) + H2O => sn-Glycero-3-phosphoethanolamine + H+ + octadecanoate (n-C18:0) in the cytosol. Lysophospholipase L1 (2-acylglycerophosphoethanolamine, n-C18:0) (EC 3.1.1.5), encoded by SEEE1808_RS39055.
- 1-Acyl-sn-glycero-3-phosphoethanolamine (n-C18:1) + H2O => sn-Glycero-3-phosphoethanolamine + H+ + octadecenoate (n-C18:1) in the cytosol. Lysophospholipase L1 (2-acylglycerophosphoethanolamine, n-C18:1) (EC 3.1.1.5), encoded by SEEE1808_RS39055.
- 1-Acyl-sn-glycero-3-phosphoglycerol (n-C12:0) + H2O => laurate + Glycerophosphoglycerol + H+ in the cytosol. Lysophospholipase L1 (2-acylglycerophosphoglycerol, n-C12:0) (EC 3.1.1.5), encoded by SEEE1808_RS39055.
- Glycerophosphoglycerol + H2O => Glycerol 3-phosphate + Glycerol + H+ in the cytosol. Glycerophosphodiester phosphodiesterase (Glycerophosphoglycerol) (EC 3.1.4.46), encoded by SEEE1808_RS38520 or SEEE1808_RS30900.
- 1-Acyl-sn-glycero-3-phosphoglycerol (n-C14:0) + H2O => Glycerophosphoglycerol + H+ + tetradecanoate (n-C14:0) in the cytosol. Lysophospholipase L1 (2-acylglycerophosphoglycerol, n-C14:0) (EC 3.1.1.5), encoded by SEEE1808_RS39055.
- 1-Acyl-sn-glycero-3-phosphoglycerol (n-C14:1) + H2O => Glycerophosphoglycerol + H+ + tetradecenoate (n-C14:1) in the cytosol. Lysophospholipase L1 (2-acylglycerophosphoglycerol, n-C14:1) (EC 3.1.1.5), encoded by SEEE1808_RS39055.
- 1-Acyl-sn-glycero-3-phosphoglycerol (n-C16:0) + H2O => Glycerophosphoglycerol + H+ + Hexadecanoate (n-C16:0) in the cytosol. Lysophospholipase L1 (2-acylglycerophosphoglycerol, n-C16:0) (EC 3.1.1.5), encoded by SEEE1808_RS39055.
- 1-Acyl-sn-glycero-3-phosphoglycerol (n-C16:1) + H2O => Glycerophosphoglycerol + H+ + Hexadecenoate (n-C16:1) in the cytosol. Lysophospholipase L1 (2-acylglycerophosphoglycerol, n-C16:1) (EC 3.1.1.5), encoded by SEEE1808_RS39055.
- 1-Acyl-sn-glycero-3-phosphoglycerol (n-C18:0) + H2O => Glycerophosphoglycerol + H+ + octadecanoate (n-C18:0) in the cytosol. Lysophospholipase L1 (2-acylglycerophosphoglycerol, n-C18:0) (EC 3.1.1.5), encoded by SEEE1808_RS39055.
- 1-Acyl-sn-glycero-3-phosphoglycerol (n-C18:1) + H2O => Glycerophosphoglycerol + H+ + octadecenoate (n-C18:1) in the cytosol. Lysophospholipase L1 (2-acylglycerophosphoglycerol, n-C18:1) (EC 3.1.1.5), encoded by SEEE1808_RS39055.
- 2-dodecanoyl-sn-glycerol 3-phosphate + H2O => laurate + Glycerol 3-phosphate + 2 H+ in the cytosol. Lysophospholipase L2 (2-acylglycerophosphotidate, n-C12:0) (EC 3.1.1.5), encoded by SEEE1808_RS39055.
- 2-tetradecanoyl-sn-glycerol 3-phosphate + H2O => Glycerol 3-phosphate + 2 H+ + tetradecanoate (n-C14:0) in the cytosol. Lysophospholipase L2 (2-acylglycerophosphotidate, n-C14:0) (EC 3.1.1.5), encoded by SEEE1808_RS39055.
- 2-tetradec-7-enoyl-sn-glycerol 3-phosphate + H2O => Glycerol 3-phosphate + 2 H+ + tetradecenoate (n-C14:1) in the cytosol. Lysophospholipase L2 (2-acylglycerophosphotidate, n-C14:1) (EC 3.1.1.5), encoded by SEEE1808_RS39055.
- 2-hexadecanoyl-sn-glycerol 3-phosphate + H2O => Glycerol 3-phosphate + 2 H+ + Hexadecanoate (n-C16:0) in the cytosol. Lysophospholipase L2 (2-acylglycerophosphotidate, n-C16:0) (EC 3.1.1.5), encoded by SEEE1808_RS39055.
- 2-hexadec-9-enoyl-sn-glycerol 3-phosphate + H2O => Glycerol 3-phosphate + 2 H+ + Hexadecenoate (n-C16:1) in the cytosol. Lysophospholipase L2 (2-acylglycerophosphotidate, n-C16:1) (EC 3.1.1.5), encoded by SEEE1808_RS39055.
- 2-octadecanoyl-sn-glycerol 3-phosphate + H2O => Glycerol 3-phosphate + 2 H+ + octadecanoate (n-C18:0) in the cytosol. Lysophospholipase L2 (2-acylglycerophosphotidate, n-C18:0) (EC 3.1.1.5), encoded by SEEE1808_RS39055.
- 2-octadec-11-enoyl-sn-glycerol 3-phosphate + H2O => Glycerol 3-phosphate + 2 H+ + octadecenoate (n-C18:1) in the cytosol. Lysophospholipase L2 (2-acylglycerophosphotidate, n-C18:1) (EC 3.1.1.5), encoded by SEEE1808_RS39055.
- 2-Acyl-sn-glycero-3-phosphoethanolamine (n-C12:0) + H2O => laurate + sn-Glycero-3-phosphoethanolamine + H+ in the cytosol. Lysophospholipase L2 (2-acylglycerophosphoethanolamine, n-C12:0) (EC 3.1.1.5), encoded by SEEE1808_RS39055.
- 2-Acyl-sn-glycero-3-phosphoethanolamine (n-C14:0) + H2O => sn-Glycero-3-phosphoethanolamine + H+ + tetradecanoate (n-C14:0) in the cytosol. Lysophospholipase L2 (2-acylglycerophosphoethanolamine, n-C14:0) (EC 3.1.1.5), encoded by SEEE1808_RS39055.
- 2-Acyl-sn-glycero-3-phosphoethanolamine (n-C14:1) + H2O => sn-Glycero-3-phosphoethanolamine + H+ + tetradecenoate (n-C14:1) in the cytosol. Lysophospholipase L2 (2-acylglycerophosphoethanolamine, n-C14:1) (EC 3.1.1.5), encoded by SEEE1808_RS39055.
- 2-Acyl-sn-glycero-3-phosphoethanolamine (n-C16:0) + H2O => sn-Glycero-3-phosphoethanolamine + H+ + Hexadecanoate (n-C16:0) in the cytosol. Lysophospholipase L2 (2-acylglycerophosphoethanolamine, n-C16:0) (EC 3.1.1.5), encoded by SEEE1808_RS39055.
- 2-Acyl-sn-glycero-3-phosphoethanolamine (n-C16:1) + H2O => sn-Glycero-3-phosphoethanolamine + H+ + Hexadecenoate (n-C16:1) in the cytosol. Lysophospholipase L2 (2-acylglycerophosphoethanolamine, n-C16:1) (EC 3.1.1.5), encoded by SEEE1808_RS39055.
- 2-Acyl-sn-glycero-3-phosphoethanolamine (n-C18:0) + H2O => sn-Glycero-3-phosphoethanolamine + H+ + octadecanoate (n-C18:0) in the cytosol. Lysophospholipase L2 (2-acylglycerophosphoethanolamine, n-C18:0) (EC 3.1.1.5), encoded by SEEE1808_RS39055.
- 2-Acyl-sn-glycero-3-phosphoethanolamine (n-C18:1) + H2O => sn-Glycero-3-phosphoethanolamine + H+ + octadecenoate (n-C18:1) in the cytosol. Lysophospholipase L2 (2-acylglycerophosphoethanolamine, n-C18:1) (EC 3.1.1.5), encoded by SEEE1808_RS39055.
- 2-Acyl-sn-glycero-3-phosphoglycerol (n-C12:0) + H2O => laurate + Glycerophosphoglycerol + H+ in the cytosol. Lysophospholipase L2 (2-acylglycerophosphoglycerol, n-C12:0) (EC 3.1.1.5), encoded by SEEE1808_RS39055.
- 2-Acyl-sn-glycero-3-phosphoglycerol (n-C14:0) + H2O => Glycerophosphoglycerol + H+ + tetradecanoate (n-C14:0) in the cytosol. Lysophospholipase L2 (2-acylglycerophosphoglycerol, n-C14:0) (EC 3.1.1.5), encoded by SEEE1808_RS39055.
- 2-Acyl-sn-glycero-3-phosphoglycerol (n-C14:1) + H2O => Glycerophosphoglycerol + H+ + tetradecenoate (n-C14:1) in the cytosol. Lysophospholipase L2 (2-acylglycerophosphoglycerol, n-C14:1) (EC 3.1.1.5), encoded by SEEE1808_RS39055.
- 2-Acyl-sn-glycero-3-phosphoglycerol (n-C16:0) + H2O => Glycerophosphoglycerol + H+ + Hexadecanoate (n-C16:0) in the cytosol. Lysophospholipase L2 (2-acylglycerophosphoglycerol, n-C16:0) (EC 3.1.1.5), encoded by SEEE1808_RS39055.
- 2-Acyl-sn-glycero-3-phosphoglycerol (n-C16:1) + H2O => Glycerophosphoglycerol + H+ + Hexadecenoate (n-C16:1) in the cytosol. Lysophospholipase L2 (2-acylglycerophosphoglycerol, n-C16:1) (EC 3.1.1.5), encoded by SEEE1808_RS39055.
- 2-Acyl-sn-glycero-3-phosphoglycerol (n-C18:0) + H2O => Glycerophosphoglycerol + H+ + octadecanoate (n-C18:0) in the cytosol. Lysophospholipase L2 (2-acylglycerophosphoglycerol, n-C18:0) (EC 3.1.1.5), encoded by SEEE1808_RS39055.
- 2-Acyl-sn-glycero-3-phosphoglycerol (n-C18:1) + H2O => Glycerophosphoglycerol + H+ + octadecenoate (n-C18:1) in the cytosol. Lysophospholipase L2 (2-acylglycerophosphoglycerol, n-C18:1) (EC 3.1.1.5), encoded by SEEE1808_RS39055.

Subsystem: Glycerophospholipid metabolism